Alternate Carbon Metabolism in Gemella haemolysans ATCC 10379
Subsystem of EMBL GEMs Gemella haemolysans ATCC 10379, a genome-scale metabolic model of Gemella haemolysans ATCC 10379. It holds 55 reactions and 30 genes.
The model file names no subsystems; reactions are grouped by the subsystem or pathway that their identifiers have in BiGG, VMH, KEGG or MetaCyc, so a group may be only a fragment of its pathway.

reaction | equation | compartment | EC | gene rule | PMID
ACNML: N-Acetylneuraminate lyase | N-Acetylneuraminate -> N-Acetyl-D-mannosamine + Pyruvate | cytosol | 4.1.3.3 | F4V11_RS03950 [WP_003144398_1] | -
AMANK: N-acetyl-D-mannosamine kinase | N-Acetyl-D-mannosamine + ATP -> N-Acetyl-D-mannosamine 6-phosphate + ADP + H+ | cytosol | 2.7.1.60 | - | -
AMANAPEr: N-acetylmannosamine 6-phosphate epimerase | N-Acetyl-D-mannosamine 6-phosphate <-> N-Acetyl-D-glucosamine 6-phosphate | cytosol | 5.1.3.9 | F4V11_RS03970 [WP_003144293_1] | -
AGDC: N-acetylglucosamine-6-phosphate deacetylase | N-Acetyl-D-glucosamine 6-phosphate + H2O -> Acetate + D-Glucosamine 6-phosphate | cytosol | 3.5.1.25 | WP_003144558.1 | -
G6PDA: Glucosamine-6-phosphate deaminase | D-Glucosamine 6-phosphate + H2O -> D-Fructose 6-phosphate + Ammonium | cytosol | 3.5.99.6 | WP_003144641.1 | -
F6PP: D-fructose 6-phosphate phosphatase | D-Fructose 6-phosphate + H2O -> D-Fructose + Phosphate | cytosol | - | F4V11_RS02010 [WP_003144997_1] | -
HEX7: Hexokinase (D-fructose:ATP) | ATP + D-Fructose -> ADP + D-Fructose 6-phosphate + H+ | cytosol | 2.7.1.4 | F4V11_RS07155 [WP_004263907_1] | -
MAN6PI: Mannose-6-phosphate isomerase | D-Mannose 6-phosphate <-> D-Fructose 6-phosphate | cytosol | 5.3.1.8 | manA [WP_003144188_1] | -
ARABDI: L-fucose isomerase | D Arabinose <-> D-Ribulose | cytosol | 5.3.1.3 | mutS [WP_004263867_1] | -
DHEDAA: 2,4-dihydroxyhept-2-ene-1,7-dioic acid aldolase | 2,4-Dihydroxyhept-2-enedioate -> Pyruvate + Succinic semialdehyde | cytosol | 4.1.2.52 | - | -
FAO4: Fatty acid oxidation (Butanoyl-CoA ) | Butanoyl-CoA + FAD + H2O + NAD+ -> Acetoacetyl-CoA + FADH2 + H+ + NADH | cytosol | - | - | -
FFSD: Beta-fructofuranosidase | H2O + Sucrose 6-phosphate -> D-Fructose + D-Glucose 6-phosphate | cytosol | 3.2.1.26 | F4V11_RS07160 [WP_004264156_1] | -
PGMT: Phosphoglucomutase | D-Glucose 1-phosphate <-> D-Glucose 6-phosphate | cytosol | 5.4.2.5 | F4V11_RS08525 [WP_003144342_1] or glmM [WP_004264154_1] | -
FRUK: Fructose-1-phosphate kinase | ATP + D-Fructose 1-phosphate -> ADP + D-Fructose 1,6-bisphosphate + H+ | cytosol | 2.7.1.56 | F4V11_RS08380 [WP_003144592_1] | -
GALS3: A-galactosidase (melibiose) | H2O + Melibiose -> D-Galactose + D-Glucose | cytosol | 3.2.1.22 | F4V11_RS00185 [WP_003145222_1] | -
GALKr: Galactokinase | ATP + D-Galactose <-> ADP + Alpha-D-Galactose 1-phosphate + H+ | cytosol | 2.7.1.6 | - | -
UGLT: UDPglucose--hexose-1-phosphate uridylyltransferase | Alpha-D-Galactose 1-phosphate + UDPglucose <-> D-Glucose 1-phosphate + UDPgalactose | cytosol | 2.7.7.12 | - | -
MLTP1: Maltodextrin phosphorylase (maltopentaose) | Maltopentaose + Phosphate <-> D-Glucose 1-phosphate + Maltotetraose | cytosol | 2.4.1.1 | F4V11_RS00210 [WP_003145499_1] or glgP [WP_003145702_1] | -
MLTP2: Maltodextrin phosphorylase (maltohexaose) | Maltohexaose + Phosphate <-> D-Glucose 1-phosphate + Maltopentaose | cytosol | 2.4.1.1 | F4V11_RS00210 [WP_003145499_1] or glgP [WP_003145702_1] | -
MLTP3: Maltodextrin phosphorylase (maltoheptaose) | Maltoheptaose + Phosphate <-> D-Glucose 1-phosphate + Maltohexaose | cytosol | 2.4.1.1 | F4V11_RS00210 [WP_003145499_1] or glgP [WP_003145702_1] | -
AMALT4: Amylomaltase (maltohexaose) | Maltose + Maltohexaose -> D-Glucose + Maltoheptaose | cytosol | 2.4.1.25 | malQ [WP_003145386_1] | -
MLTG5: Maltodextrin glucosidase (maltoheptaose) | H2O + Maltoheptaose -> D-Glucose + Maltohexaose | cytosol | 3.2.1.20 | F4V11_RS00185 [WP_003145222_1] | -
MLTG4: Maltodextrin glucosidase (maltohexaose) | H2O + Maltohexaose -> D-Glucose + Maltopentaose | cytosol | 3.2.1.20 | F4V11_RS00185 [WP_003145222_1] | -
AMALT3: Amylomaltase (maltopentaose) | Maltose + Maltopentaose -> D-Glucose + Maltohexaose | cytosol | 2.4.1.25 | malQ [WP_003145386_1] | -
MLTG3: Maltodextrin glucosidase (maltopentaose) | H2O + Maltopentaose -> D-Glucose + Maltotetraose | cytosol | 3.2.1.74 | F4V11_RS00185 [WP_003145222_1] | -
AMALT2: Amylomaltase (maltotetraose) | Maltose + Maltotetraose -> D-Glucose + Maltopentaose | cytosol | 2.4.1.25 | malQ [WP_003145386_1] | -
MLTG2: Maltodextrin glucosidase (maltotetraose) | H2O + Maltotetraose -> D-Glucose + Maltotriose | cytosol | - | F4V11_RS00185 [WP_003145222_1] | -
AMALT1: Amylomaltase (maltotriose) | Maltose + Maltotriose -> D-Glucose + Maltotetraose | cytosol | 2.4.1.25 | malQ [WP_003145386_1] | -
MLTG1: Maltodextrin glucosidase (maltotriose) | H2O + Maltotriose -> D-Glucose + Maltose | cytosol | 3.2.1.20 | F4V11_RS00185 [WP_003145222_1] | -
UDPG4E: UDPglucose 4-epimerase | UDPglucose <-> UDPgalactose | cytosol | 5.1.3.2 | F4V11_RS03575 [WP_003144240_1] or galE [WP_003144506_1] | -
GLTPD: Galactitol-1-phosphate dehydrogenase | Galactitol 1-phosphate + NAD+ <-> H+ + NADH + D-Tagatose 6-phosphate | cytosol | 1.1.1.251, 1.1.1. | - | -
PFK_2: Phosphofructokinase | ATP + D-Tagatose 6-phosphate -> ADP + H+ + D-Tagatose 1,6-biphosphate | cytosol | 2.7.1.56 | pfkA [WP_003144125_1] | -
TGBPA: Tagatose-bisphosphate aldolase | D-Tagatose 1,6-biphosphate <-> Dihydroxyacetone phosphate + Glyceraldehyde 3-phosphate | cytosol | 4.1.2.40 | - | -
G3PD2: Glycerol-3-phosphate dehydrogenase (NADP) | Glycerol 3-phosphate + NADP+ <-> Dihydroxyacetone phosphate + H+ + NADPH | cytosol | 1.1.1.94 | WP_081450724.1 | -
HADPCOADH3: 3-hydroxyadipyl-CoA dehydrogenase (NAD+) | (3S)-3-Hydroxyadipyl-CoA + NAD+ <-> H+ + NADH + 3-Oxoadipyl-CoA | cytosol | 1.1.1.35 | - | -
HPYRRx: Hydroxypyruvate reductase (NADH) | H+ + Hydroxypyruvate + NADH -> (R)-Glycerate + NAD+ | cytosol | 1.1.1.81 | - | -
INOSR: Ketoinositol reductase | Myo-Inositol + NADP+ <-> H+ + NADPH + 2-Inosose | cytosol | - | F4V11_RS05800 [WP_003144725_1] | -
LCADi: Lactaldehyde dehydrogenase | H2O + L-Lactaldehyde + NAD+ -> 2 H+ + L-Lactate + NADH | cytosol | 1.2.1.22 | aldA [WP_004263059_1] | -
OBTFL: 2-Oxobutanoate formate lyase | 2-Oxobutanoate + CoA -> Formate + Propanoyl-CoA | cytosol | 2.3.1.54 | pflB [WP_003144656_1] and pflA [WP_004264295_1] | -
PTA2: Phosphate acetyltransferase | Phosphate + Propanoyl-CoA -> CoA + Propanoyl phosphate | cytosol | 2.3.1.8 | pta [WP_004263197_1] | -
PPAKr: Propionate kinase | ADP + Propanoyl phosphate <-> ATP + Propionate (n-C3:0) | cytosol | 2.7.2.15 | - | -
ACCOAL: Acetate-CoA ligase (ADP-forming) | ATP + CoA + Propionate (n-C3:0) -> ADP + Phosphate + Propanoyl-CoA | cytosol | 6.2.1.13 | - | -
PGLYCP: Phosphoglycolate phosphatase | 2-Phosphoglycolate + H2O -> Glycolate + Phosphate | cytosol | 3.1.3.18 | F4V11_RS08525 [WP_003144342_1] or F4V11_RS05015 [WP_004263335_1] | -
PMANM: Phosphomannomutase | D-Mannose 1-phosphate <-> D-Mannose 6-phosphate | cytosol | 5.4.2.8 | F4V11_RS05945 [WP_004263793_1] | -
MN6PP: Mannose 6-phosphate phosphatase | H2O + D-Mannose 6-phosphate -> D-Mannose + Phosphate | cytosol | - | F4V11_RS02010 [WP_003144997_1] | -
HEX4: Hexokinase (D-mannose:ATP) | ATP + D-Mannose -> ADP + H+ + D-Mannose 6-phosphate | cytosol | 2.7.1.7 | - | -
PPM2: Phosphopentomutase 2 (deoxyribose) | 2-Deoxy-D-ribose 1-phosphate <-> 2-Deoxy-D-ribose 5-phosphate | cytosol | 5.4.2.7 | - | -
DRPA: Deoxyribose-phosphate aldolase | 2-Deoxy-D-ribose 5-phosphate -> Acetaldehyde + Glyceraldehyde 3-phosphate | cytosol | 4.1.2.4 | deoC [WP_003145376_1] | -
SUCR: Sucrose hydrolyzing enzyme | H2O + Sucrose -> D-Fructose + D-Glucose | cytosol | 3.2.1.48 | F4V11_RS07160 [WP_004264156_1] | -
VOR2b: 3-methyl-2-oxobutanoate dehydrogenase (ferredoxin) | 3-Methyl-2-oxobutanoate + CoA + Ferredoxin (oxidized form 4:2) <-> CO2 + H+ + Isobutyryl-CoA + Ferredoxin (reduced form 4:2) | cytosol | - | - | -
G3PT: Glycerol-3-phosphatase | Glycerol 3-phosphate + H2O -> Glycerol + Phosphate | cytosol | 3.1.3.21 | F4V11_RS02010 [WP_003144997_1] | -
GLYCDx: Glycerol dehydrogenase | Glycerol + NAD+ -> Dihydroxyacetone + H+ + NADH | cytosol | 1.1.1.6 | F4V11_RS03080 [WP_003144369_1] | -
GLYK: Glycerol kinase | ATP + Glycerol -> ADP + Glycerol 3-phosphate + H+ | cytosol | 2.7.1.30 | glpK [WP_003144108_1] | -
R5PP: Ribose 5-phosphate phosphatase | H2O + Alpha-D-Ribose 5-phosphate -> Phosphate + D-Ribose | cytosol | - | F4V11_RS02010 [WP_003144997_1] | -
RBK: Ribokinase | ATP + D-Ribose -> ADP + H+ + Alpha-D-Ribose 5-phosphate | cytosol | 2.7.1.15 | - | -

Genes: F4V11_RS03950, WP_003144558.1, malQ, F4V11_RS03970, mutS, deoC, F4V11_RS02010, F4V11_RS07160, F4V11_RS08380, WP_081450724.1, WP_003144641.1, F4V11_RS00185, F4V11_RS03080, glpK, F4V11_RS07155, F4V11_RS05800, aldA, manA, F4V11_RS00210, glgP, pflB, pflA, pfkA, F4V11_RS08525, F4V11_RS05015, glmM, F4V11_RS05945, pta, F4V11_RS03575, galE